Homologous recombination - Glutamicibacter sp. M10
KEGG pathway glm03440
Organism: Glutamicibacter sp. M10 (Prokaryotes > Bacteria > Actinomycetota > Glutamicibacter)
The steps and any description are KEGG's general ones. This genome's genes are matched to them by orthology.
Only part of this genome's gene assignments is listed here.
Class: Genetic Information Processing > Replication and repair

[Genes]
- ruvC (N6V40_11025): crossover junction endodeoxyribonuclease RuvC [K01159; EC 3.1.21.10]
- dnaB (N6V40_03000): replicative DNA helicase [K02314; EC 5.6.2.3]
- dnaG (N6V40_15360): DNA primase [K02316; EC 2.7.7.101]
- dnaE (N6V40_09370): DNA polymerase III subunit alpha [K02337; EC 2.7.7.7]
- dnaN (N6V40_02720): DNA polymerase III subunit beta [K02338; EC 2.7.7.7]
- holA (N6V40_11610): DNA polymerase III subunit delta [K02340; EC 2.7.7.7]
- N6V40_08970: 3'-5' exonuclease [K02342; EC 2.7.7.7]
- N6V40_13560: exonuclease SbcCD subunit D [K03547]
- ruvA (N6V40_11030): Holliday junction branch migration protein RuvA [K03550]
- ruvB (N6V40_11035): holliday junction DNA helicase RuvB [K03551; EC 5.6.2.4]
- recA (N6V40_14575): recombination protein RecA [K03553]
- recO (N6V40_11690): DNA repair protein RecO (recombination protein O) [K03584]
- recF (N6V40_02715): DNA replication and repair protein RecF [K03629]
- recN (N6V40_14255): DNA repair protein RecN (Recombination protein N) [K03631]
- N6V40_00215: RecQ family ATP-dependent DNA helicase [K03654; EC 5.6.2.4]
- N6V40_08985: ATP-dependent helicase [K03657; EC 5.6.2.4]
